Reduced_model_CF_ZeLa_P8_Bio146 (LewisLabUCSD/iCHO3K): PORPHYRIN METABOLISM
Organism: an organism or community that the file does not name
13 reactions and 14 genes.

1. 5-Aminolevulinate mitochondrial transport (5AOPtm)
   5-amino-4-oxopentanoate [cytosol] ⇌ 5-amino-4-oxopentanoate [mitochondrion]
   Genes: Slc25a38

2. Fe(III) reduction (ascorbate) (FE3R2e)
   l-ascorbate + 2 iron (fe3+) → 2 H+ + dehydroascorbate + 2 iron (fe2+)  (extracellular space)
   Genes: LOC100767807

3. Heme oxygenase 1 (HOXG), EC 1.14.99.3
   5 H+ + 3 o2 + 3 NADPH + protoheme c34h30fen4o4 → 3 h2o + 3 NADP+ + carbon monoxide + biliverdin cytosol + iron (fe2+)  (cytosol)
   Genes: Hmox1 or Hmox2

4. Nad(p)h biliverdin reductase (BILIRED), EC 1.3.1.24
   H+ + NADPH + biliverdin cytosol → NADP+ + bilirubin cytosol  (cytosol)
   Genes: Blvrb or Blvra

5. Nadh biliverdin reductase (BILIRED2), EC 1.3.1.24
   H+ + NADH + biliverdin cytosol → NAD+ + bilirubin cytosol  (cytosol)
   Genes: Blvrb or Blvra

6. porphobilinogen synthase (PPBNGS), EC 4.2.1.24
   2 5-amino-4-oxopentanoate → H+ + 2 h2o + porphobilinogen  (cytosol)
   Genes: Alad

7. hydroxymethylbilane synthase (HMBS), EC 2.5.1.61, 4.3.1.8
   h2o + 4 porphobilinogen → 4 ammonium + hydroxymethylbilane  (cytosol)
   Genes: Hmbs

8. uroporphyrinogen-III synthase (UPP3S), EC 4.2.1.75
   hydroxymethylbilane → h2o + uroporphyrinogen iii  (cytosol)
   Genes: Uros

9. uroporphyrinogen decarboxylase (uroporphyrinogen III) (UPPDC1), EC 4.1.1.37
   4 H+ + uroporphyrinogen iii → 4 co2 + coproporphyrinogen iii  (cytosol)
   Genes: Urod

10. coproporphyrinogen oxidase (O2 required) (CPPPGO), EC 1.3.3.3
   2 H+ + o2 + coproporphyrinogen iii → 2 h2o + 2 co2 + protoporphyrinogen ix  (cytosol)
   Genes: Cpox

11. protoporphyrinogen IX mitochondrial transport (PPPG9tm)
   protoporphyrinogen ix [cytosol] ⇌ protoporphyrinogen ix [mitochondrion]
   Genes: Tmem14c

12. protoporphyrinogen oxidase, mitochondrial (PPPGOm), EC 1.3.3.4
   3 o2 + 2 protoporphyrinogen ix → 6 h2o + 2 protoporphyrin  (mitochondrion)
   Genes: Ppox

13. Ferrochelatase, mitochondrial (FCLTm), EC 4.99.1.1
   iron (fe2+) + protoporphyrin → 2 H+ + protoheme c34h30fen4o4  (mitochondrion)
   Genes: Fech